Methane metabolism in Pseudomonas aeruginosa
Subsystem of Pseudomonas_aeruginosa_W60856_SEED_model (liaochen1988/Source_code_for_Pseudomonas_Metabolomics_Paper), a genome-scale metabolic model of Pseudomonas aeruginosa. It holds 4 reactions and 5 genes.
The model file names no subsystems; reactions are grouped by the subsystem or pathway that their identifiers have in BiGG, VMH, KEGG or MetaCyc, so a group may be only a fragment of its pathway.

reaction | equation | compartment | EC | gene rule | PMID
rxn04792_c0: S-(hydroxymethyl)glutathione dehydrogenase | NAD + S-(Hydroxymethyl)glutathione ⇌ NADH + H+ + S-Formylglutathione | cytosol_0 | 1.-.-.-, 1.1.1.284 | fig|287.6620.peg.5081 | -
rxn00549_c0: D-Fructose-1,6-bisphosphate 1-phosphohydrolase | H2O + D-fructose-1,6-bisphosphate → Phosphate + D-fructose-6-phosphate | cytosol_0 | 3.1.3.11 | fig|287.6620.peg.6028 or fig|287.6620.peg.6 | -
rxn00786_c0: D fructose 1 6 bisphosphate D glyceraldehyde 3 phosphate lyase glycerone phosphate forming | D-fructose-1,6-bisphosphate ⇌ Glycerone-phosphate + Glyceraldehyde3-phosphate | cytosol_0 | 4.1.2.13 | fig|287.6620.peg.596 | -
rxn07849_c0: rxn07849 | H2O + Formylmethanofuran ⇌ Formate + Methanofuran | cytosol_0 | 1.2.99.5 | fig|287.6620.peg.1924 | -

Genes: fig|287.6620.peg.5081, fig|287.6620.peg.6028, fig|287.6620.peg.6, fig|287.6620.peg.596, fig|287.6620.peg.1924